MetaCyc:phylloquinol biosynthesis in an organism or community that the file does not name
Subsystem of Model Exported from COBRA Toolbox (emilpaulitz/PCM), a genome-scale metabolic model of an organism or community that the file does not name. It holds 5 reactions and 2 genes.

- [PR010401] Phytyl_diphosphate + 2-Carboxy-1,4-naphthoquinone → Diphosphate, Pyrophosphate + 2-Phytyl-1,4-naphthoquinone + CO2, carbon dioxide in the chloroplast. phytyl-diphosphate:2-carboxy-1,4-naphthoquinone phytyltransferase, no gene assigned. Evidence and GPR from Uniprot or BRENDA
- NADPH + H+, proton + 2-Phytyl-1,4-naphthoquinone → NADP+ + Demethylphylloquinol in the chloroplast. NADPH:demethylphylloquinone oxidoreductase, encoded by ATShahdara_5G17440.
- Demethylphylloquinol + S-Adenosylmethionine → H+, proton + Phylloquinol + Adenosylhomocysteine in the chloroplast. S-adenosyl-L-methionine:2-phytyl-1,4-naphthoquinol C-methyltransferase, encoded by ATShahdara_1G31700.
- H+, proton + Phylloquinol + Adenosylhomocysteine → Demethylphylloquinol + S-Adenosylmethionine in the chloroplast. S-adenosyl-L-methionine:2-phytyl-1,4-naphthoquinol C-methyltransferase (reversible), encoded by ATShahdara_1G31700.
- NADP+ + Demethylphylloquinol → NADPH + H+, proton + 2-Phytyl-1,4-naphthoquinone in the chloroplast. NADPH:demethylphylloquinone oxidoreductase (reversible), encoded by ATShahdara_5G17440.